One subsystem of SRR9275023.asm1 (Gibbons-Lab/2021_microbiome_course_data), a genome-scale metabolic model of an organism or community that the file does not name: 6 reactions and 6 genes.
The model file names no subsystems; reactions are grouped by the subsystem or pathway that their identifiers have in BiGG, VMH, KEGG or MetaCyc, so a group may be only a fragment of its pathway.

- ATP + D-Galactose → ADP + D-Galactose 6-phosphate + H+ in the cytosol. A6PAG, encoded by k141_33_42.
- ATP + Beta D-Galactose → ADP + D-Galactose 6-phosphate + H+ in the cytosol. A6PAG2, encoded by k141_33_42.
- ATP + Beta-D-fructose → ADP + D-Fructose 6-phosphate + H+ in the cytosol. ABFPT2, no gene assigned.
- D-Fructose 1-phosphate ⇌ Dihydroxyacetone phosphate + D-Glyceraldehyde in the cytosol. D Fructose 1 phosphate D glyceraldehyde 3 phosphate lyase (EC 4.1.2.13), encoded by k141_73_6. Rhea 30851, 30852; KEGG R02568; MetaNetX MNXR99460.
- GTP + H+ + D-Mannose 1-phosphate → GDP-D-mannose + Diphosphate in the cytosol. Mannose 1 phosphate guanylyltransferase (EC 2.7.7.13), encoded by k141_20_4 or k141_32_171. Rhea 15229, 15230; KEGG R00885; MetaNetX MNXR101375.
- NAD+ + D-Sorbitol → D-Fructose + H+ + NADH in the cytosol. D sorbitol dehydrogenase  D fructose producing (EC 1.1.1.14, 1.1.1.15), encoded by k141_70_57 or k141_70_61. Rhea 33031, 33032; KEGG R00875; MetaNetX MNXR104283.

Genes: k141_33_42, k141_73_6, k141_20_4, k141_32_171, k141_70_57, k141_70_61

Subsystem: Fructose and mannose metabolism